Y_pseudotuberculosis (behzadk/ParaGEM): NAD Metabolism
Organism: an organism or community that the file does not name
4 reactions and 2 genes.
The model file names no subsystems; reactions are grouped by the subsystem or pathway that their identifiers have in BiGG, VMH, KEGG or MetaCyc, so a group may be only a fragment of its pathway.

reaction | equation | compartment | EC | gene rule | PMID
NADS2: Nicotinate-mononucleotide adenylyltransferase | ATP + Deamino-NAD+ + L-Glutamine + H2O => AMP + L-Glutamate + H+ + NAD+ + Diphosphate | cytosol | 6.3.5.1 | AJJ58529_1 | -
NMNHYD: Nicotinamide ribonucleotide phosphohydrolase | H2O + NMN => Phosphate + N Ribosylnicotinamide C11H15N2O5 | cytosol | 3.1.3.5 | AJJ60148_1 | -
NP1: Nucleotide phosphatase | H+ + Nicotinate + Alpha-D-Ribose 1-phosphate => Phosphate + Nicotinate D-ribonucleoside | cytosol | 2.4.2.1 | - | -
NICRNS: Nicotinate D-ribonucleotide synthase (ATP) | ATP + Nicotinate D-ribonucleoside => ADP + H+ + Nicotinate D-ribonucleotide | cytosol | 2.7.1.173 | AJJ60148_1 | -

Genes: AJJ58529_1, AJJ60148_1